Aflatoxin biosynthesis in Chlamydia trachomatis L2b/CV204
Subsystem of Path2Models BMID000000142312, a genome-scale metabolic model of Chlamydia trachomatis L2b/CV204. It holds 1 reaction and 4 genes.
The model assigns no subsystems; reactions are grouped by the KEGG pathway of their KEGG reaction, so a group may be only a fragment of its pathway. Arrows are two-way because the pipeline did not curate directions.

reaction | equation | compartment | EC | gene rule | PMID
Acetyl-CoA:carbon-dioxide ligase (ADP-forming) | H(+) + malonyl-CoA(5-) + ADP + phosphate <=> acetyl-CoA(4-) + ATP + bicarbonate | intracellular | 6.4.1.2 | L2BCV204_00125 or L2BCV204_00126 or L2BCV204_00270 or L2BCV204_00298 | -

Genes: L2BCV204_00125, L2BCV204_00126, L2BCV204_00270, L2BCV204_00298